Gut microbiome atlas model msp_1035: D-Alanine metabolism
Organism: Mobilibacterium timonense (metagenomic species pangenome msp_1035)
3 reactions.
The model file names no subsystems; reactions are grouped by the subsystem or pathway that their identifiers have in BiGG, VMH, KEGG or MetaCyc, so a group may be only a fragment of its pathway.

reaction | equation | compartment | EC | gene rule | PMID
rxn00283: L-Alanine racemase | L-Alanine <=> D-Alanine | cytosol | 5.1.1.1 | - | -
rxn00851: D-AlanineD-Alanine ligase (ADP-forming) | ATP + 2 D-Alanine => ADP + Phosphate + H+ + Ala-Ala | cytosol | 6.3.2.4 | - | -
rxn06227: D-Alanine:poly(ribitol phosphate) ligase (AMP-forming) | ATP + D-Alanine + (Ribitol phosphate)n <=> PPi + AMP + O-D-Alanyl-poly(ribitol phosphate) | cytosol | 6.1.1.13 | - | -